AGORA 1.03 Schlesneria paludicola DSM 18645: Galactose metabolism
Organism: Schlesneria paludicola DSM 18645
3 reactions and 6 genes.

- (2R,3R,4S,5R,6R)-3,4,5-trihydroxy-6-(hydroxymethyl)oxan-2-yl phosphate + H+ + UTP ⇌ Diphosphate + UDP-D-galactose(2-) in the cytosol. Galactose-1-Phosphate Uridylyltransferase (EC 2.7.7.10, 2.7.7.64), encoded by g.24393.CDS.1078.
- UDPglucose ⇌ UDP-D-galactose(2-) in the cytosol. UDPglucose 4-Epimerase (EC 5.1.3.2), encoded by g.24393.CDS.2256 or g.24393.CDS.3097 or g.24393.CDS.6168 or g.24393.CDS.8392 or g.24393.CDS.4351.
- D-Glucose 1-phosphate + H+ + UTP ⇌ Diphosphate + UDPglucose in the cytosol. UTP-Glucose-1-Phosphate Uridylyltransferase, encoded by unknown gene.